One subsystem of Gemmata_massiliana (AuReMe/HoloInteract), a genome-scale metabolic model of Gemmata massiliana: 3 reactions and 5 genes.

1. Q-cycle
   a plastoquinol [cytosol] + 2 an oxidized plastocyanin [cytosol] + 2 H+ [extracellular] => a plastoquinone [cytosol] + 2 a reduced plastocyanin [cytosol] + 4 H+ [cytosol]
   Genes: SOIL9_RS41005

2. succinate dehydrogenase cytochrome b subunit
   succinate [extracellular] + a plastoquinone [cytosol] => fumarate [extracellular] + a plastoquinol [cytosol]
   Genes: SOIL9_RS27560

3. cytochrome-c oxidase
   4 a reduced plastocyanin [cytosol] + dioxygen [extracellular] + 8 H+ [extracellular] => 4 H+ [cytosol] + 4 an oxidized plastocyanin [cytosol] + 2 H2O [extracellular]
   Genes: (SOIL9_RS08145) or (SOIL9_RS02230) or (SOIL9_RS08140)

Subsystem: succinate to cytochrome c oxidase via plastocyanin